Alanine, aspartate and glutamate metabolism in Limosilactobacillus vaginalis DSM 5837 = ATCC 49540
Subsystem of Lactobacillus vaginalis DSM 5837 = ATCC 49540 (Tjmoutinho/Lactobacillus), a genome-scale metabolic model of Limosilactobacillus vaginalis DSM 5837 = ATCC 49540. It holds 7 reactions and 7 genes.
The model file names no subsystems; reactions are grouped by the subsystem or pathway that their identifiers have in BiGG, VMH, KEGG or MetaCyc, so a group may be only a fragment of its pathway.

reaction | equation | compartment | EC | gene rule | PMID
N-Acetyl-L-aspartate amidohydrolase | H2O + N-Acetyl-L-aspartate <-> Acetate + L-Aspartate | cytosol | 3.5.1.15 | 1423814_._6_._peg_._1705 | -
L-Aspartate:ammonia ligase (AMP-forming) | ATP + NH3 + L-Aspartate -> PPi + AMP + 2 H+ + L-Asparagine | cytosol | 6.3.1.1, 6.3.5.4 | 1423814_._6_._peg_._348 | -
L-Aspartate:2-oxoglutarate aminotransferase | 2-Oxoglutarate + L-Aspartate <-> L-Glutamate + Oxaloacetate | cytosol | 2.6.1.1 | 1423814_._6_._peg_._1686 | -
L-Glutamate:ammonia ligase (ADP-forming) | ATP + NH3 + L-Glutamate -> ADP + Phosphate + L-Glutamine + H+ | cytosol | 6.3.1.2 | 1423814_._6_._peg_._1625 | -
L-Citrulline:L-aspartate ligase (AMP-forming) | ATP + L-Aspartate + Citrulline <-> PPi + AMP + 2 H+ + L-Argininosuccinate | cytosol | 6.3.4.5 | 1423814_._6_._peg_._115 | -
2-(Nomega-L-arginino)succinate arginine-lyase (fumarate-forming) | L-Argininosuccinate <-> L-Arginine + Fumarate | cytosol | 4.3.2.1 | 1423814_._6_._peg_._114 | -
Carbon-dioxide:ammonia ligase (ADP-forming,carbamate-phosphorylating) | H2O + 2 ATP + CO2 + NH3 <-> 2 ADP + Phosphate + 3 H+ + Carbamoylphosphate | cytosol | 6.3.4.16, 6.3.4.16- | 1423814_._6_._peg_._1217 | -

Genes: 1423814_._6_._peg_._114, 1423814_._6_._peg_._1705, 1423814_._6_._peg_._348, 1423814_._6_._peg_._1625, 1423814_._6_._peg_._1217, 1423814_._6_._peg_._1686, 1423814_._6_._peg_._115